# De Novo Triacylglycerol Biosynthesis TG(18:0/20:4(8Z,11Z,14Z,17Z)/20:5(5Z,8Z,11Z,14Z,17Z)) (SMP0074784, PW075800)

Organism: Bos taurus
Category: Metabolic

## Description
A triglyceride (TG, triacylglycerol, TAG, or triacylglyceride) is an ester derived from glycerol and three fatty acids. Triglycerides are the main constituents of body fat in humans and other animals, as well as vegetable fat. They are also present in the blood to enable the bidirectional transference of adipose fat and blood glucose from the liver, and are a major component of human skin oils (Wikipedia). De novo biosynthesis of triglycerides is also known as the phosphatidic acid pathway, and it is mainly associated with the liver and adipose tissue. All membrane-localized enzymes are coloured dark green in the image. First, dihydroxyacetone phosphate (or glycerone phosphate) from glycolysis is used by the cytosolic enzyme glycerol-3-phosphate dehydrogenase [NAD(+)] to synthesize sn-glycerol 3-phosphate. Second, the mitochondrial outer membrane enzyme glycerol-3-phosphate acyltransferase esterifies an acyl-group to the sn-1 position of sn-glycerol 3-phosphate to form 1-acyl-sn-glycerol 3-phosphate (lysophosphatidic acid or LPA). The next three steps are localized to the endoplasmic reticulum membrane. The enzyme 1-acyl-sn-glycerol-3-phosphate acyltransferase converts LPA into phosphatidic acid (1,2-diacyl-sn-glycerol 3-phosphate) by esterifying an acyl-group to the sn-2 position of the glycerol backbone. Next, magnesium-dependent phosphatidate phosphatase catalyzes the conversion of phosphatidic acid into diacylglycerol. Last, the enzyme diacylglycerol O-acyltransferase synthesizes triacylglycerol from diacylglycerol and a fatty acyl-CoA.

## Reactions and transport
1. NADH + Dihydroxyacetone phosphate + Hydrogen Ion => NAD + Glycerol 3-phosphate; enzyme: Glycerol-3-phosphate dehydrogenase [NAD(+)], cytoplasmic (GPD1)
2. Stearoyl-CoA + Glycerol 3-phosphate => Coenzyme A + LPA(18:0/0:0); enzyme: Dihydroxyacetone phosphate acyltransferase (GNPAT)
3. Transport: LPA(18:0/0:0) [Mitochondrial Outer Membrane] => LPA(18:0/0:0) [Endoplasmic Reticulum Membrane]
4. LPA(18:0/0:0) + Eicosatetraenoyl-CoA => Coenzyme A + PA(18:0/20:4(8Z,11Z,14Z,17Z)); enzyme: 1-acyl-sn-glycerol-3-phosphate acyltransferase alpha (AGPAT1)
5. Water + PA(18:0/20:4(8Z,11Z,14Z,17Z)) => DG(18:0/20:4(8Z,11Z,14Z,17Z)/0:0) + Phosphate; enzyme: Lipin 1 (LPIN1)
6. DG(18:0/20:4(8Z,11Z,14Z,17Z)/0:0) + Eicosapentaenoyl-CoA => Coenzyme A + TG(18:0/20:4(8Z,11Z,14Z,17Z)/20:5(5Z,8Z,11Z,14Z,17Z)); enzyme: Diacylglycerol O-acyltransferase 1 (DGAT1)

## Linked pathways
Glycolysis via Dihydroxyacetone phosphate

## Proteins
Glycerol-3-phosphate dehydrogenase [NAD(+)], cytoplasmic (GPD1, Q5EA88); Dihydroxyacetone phosphate acyltransferase (GNPAT, A4IF87); Lipin 1 (LPIN1, E1BPE8); Diacylglycerol O-acyltransferase 1 (DGAT1, Q8MK44); 1-acyl-sn-glycerol-3-phosphate acyltransferase alpha (AGPAT1, Q95JH2)

## Metabolites
Coenzyme A; DG(18:0/20:4(8Z,11Z,14Z,17Z)/0:0); Dihydroxyacetone phosphate; Eicosapentaenoyl-CoA; Eicosatetraenoyl-CoA; Glycerol 3-phosphate; Hydrogen Ion; LPA(18:0/0:0); NAD; NADH; PA(18:0/20:4(8Z,11Z,14Z,17Z)); Phosphate; Stearoyl-CoA; TG(18:0/20:4(8Z,11Z,14Z,17Z)/20:5(5Z,8Z,11Z,14Z,17Z)); Water